model_updatedBiggDatabase (BioSystemsUM/bit-analysis): Reactions with no subsystem (part 1 of 6)
Organism: an organism or community that the file does not name
854 reactions and 382 genes.

reaction | equation | compartment | EC | gene rule | PMID
fc1p c⇌dhap c+lald L c | fc1p c L-Fuculose 1-phosphate <-> lald L c L-Lactaldehyde + dhap c Dihydroxyacetone phosphate | cytosol | 4.1.2.17 | YP_177971 | -
dhap c+3.0h c+nadh c→nad c+sng3p c | 3 h c H+ + nadh c Nicotinamide adenine dinucleotide - reduced + dhap c Dihydroxyacetone phosphate -> nad c Nicotinamide adenine dinucleotide + sng3p c Sn-glycerol-3-phosphate | cytosol | - | YP_177700 or NP_215674 | -
btal c+h2o c+nad c→but c+2.0h c+nadh c | btal c Butanal C4H8O + nad c Nicotinamide adenine dinucleotide + h2o c H2O H2O -> 2 h c H+ + nadh c Nicotinamide adenine dinucleotide - reduced + but c Butyrate (n-C4:0) | cytosol | - | NP_217224 or NP_217947 or YP_177979 or NP_217554 or NP_218275 or NP_217896 or YP_177667 or NP_216897 or NP_216437 | -
accoa c+but c→ac c+btcoa c | accoa c Acetyl-CoA + but c Butyrate (n-C4:0) -> ac c Acetate + btcoa c Butanoyl-CoA | cytosol | 2.8.3.8 | NP_217724 and NP_215883 | -
achms c+ch4s c⇌ac c+h c+met L c | achms c O Acetyl L homoserine C6H11NO4 + ch4s c Methanethiol CH4S <-> ac c Acetate + h c H+ + met L c L-Methionine | cytosol | 2.5.1.49 | NP_218272 and NP_217866 and NP_217910 and YP_177799 and NP_218225 and NP_215697 | -
ac c+atp c⇌actp c+adp c | ac c Acetate + atp c ATP C10H12N5O13P3 <-> adp c ADP C10H12N5O10P2 + actp c Acetyl phosphate | cytosol | 2.7.2.1, 2.7.2.15 | NP_215963 | -
accoa c+pi c⇌actp c+coa c | pi c Phosphate + accoa c Acetyl-CoA <-> actp c Acetyl phosphate + coa c Coenzyme A | cytosol | 2.3.1.8 | - | -
3mop c+coa c+nad c→co2 c+nadh c+2mbcoa c | nad c Nicotinamide adenine dinucleotide + 3mop c (S)-3-Methyl-2-oxopentanoate + coa c Coenzyme A -> 2mbcoa c 2-Methylbutanoyl-CoA + nadh c Nicotinamide adenine dinucleotide - reduced + co2 c CO2 CO2 | cytosol | 1.2.1.25 | NP_216805 and NP_217265 and NP_214648 and NP_214563 and NP_216830 and NP_217324 and NP_215383 and NP_216337 | -
o2 c+2.02mbcoa c→2.0h2o c+2.02mb2coa c | 2 2mbcoa c 2-Methylbutanoyl-CoA + o2 c O2 O2 -> 2 h2o c H2O H2O + 2 2mb2coa c Trans-2-Methylbut-2-enoyl-CoA | cytosol | 1.3.99.2 | NP_217737 or NP_216726 or NP_216561 or NP_217669 or NP_214568 or NP_216855 or NP_215630 or NP_217268 or YP_009030035 or YP_177808 or NP_215874 or NP_217416 | -
h2o c+2mb2coa c→3hmbcoa c | h2o c H2O H2O + 2mb2coa c Trans-2-Methylbut-2-enoyl-CoA -> 3hmbcoa c (S)-3-Hydroxy-2-methylbutyryl-CoA | cytosol | 4.2.1.17 | YP_177661 or NP_214607 or NP_214701 or NP_217983 or YP_007412423 or NP_218010 or NP_217736 | -
nad c+3hmbcoa c⇌h c+nadh c+2maacoa c | 3hmbcoa c (S)-3-Hydroxy-2-methylbutyryl-CoA + nad c Nicotinamide adenine dinucleotide <-> h c H+ + nadh c Nicotinamide adenine dinucleotide - reduced + 2maacoa c 2-Methyl-3-acetoacetyl-CoA | cytosol | 1.1.1.35, 1.1.1.178 | NP_216962 or NP_216407 or NP_216660 or NP_215679 or NP_216535 or NP_216808 or NP_218440 or NP_218265 or YP_177938 or NP_217226 or NP_215599 or NP_215662 or NP_215455 or NP_215955 or NP_218041 | -
coa c+2maacoa c→accoa c+ppcoa c | 2maacoa c 2-Methyl-3-acetoacetyl-CoA + coa c Coenzyme A -> accoa c Acetyl-CoA + ppcoa c Propanoyl-CoA | cytosol | 2.3.1.9, 2.3.1.16 | NP_215200 or NP_216736 or NP_218141 or YP_177985 or NP_214930 or NP_215087 | -
coa c+oxo3deccoa c⇌accoa c+octcoa c | oxo3deccoa c 3-oxo-dodecanoyl-coa + coa c Coenzyme A <-> accoa c Acetyl-CoA + octcoa c Octanoyl-CoA | cytosol | - | NP_215200 or NP_216736 or NP_218141 or YP_177985 or NP_214930 or NP_215087 | -
accoa c+btcoa c⇌3ohcoa c+coa c | accoa c Acetyl-CoA + btcoa c Butanoyl-CoA <-> 3ohcoa c 3-Oxohexanoyl-CoA + coa c Coenzyme A | cytosol | 2.3.1.9, 2.3.1.16 | NP_215200 or NP_216736 or NP_218141 or YP_177985 or NP_214930 or NP_215087 | -
atp c+coa c+ppa c→amp c+ppcoa c+ppi c | ppa c Propionate (n-C3:0) + atp c ATP C10H12N5O13P3 + coa c Coenzyme A -> amp c AMP C10H12N5O7P + ppi c Diphosphate + ppcoa c Propanoyl-CoA | cytosol | 6.2.1.17 | NP_216312 or NP_216373 or NP_215259 or NP_214592 or NP_217791 or NP_218352 or NP_216662 or NP_218150 | -
h2o c+oaa c+ppcoa c→2mcit c+coa c+h c | oaa c Oxaloacetate + ppcoa c Propanoyl-CoA + h2o c H2O H2O -> h c H+ + 2mcit c 2-Methylcitrate + coa c Coenzyme A | cytosol | 2.3.3.5 | NP_217821 or NP_215801 or NP_214625 | -
accoa c+dccoa c⇌3oddcoa c+coa c | dccoa c Decanoyl CoA C31H50N7O17P3S + accoa c Acetyl-CoA <-> 3oddcoa c 3-Oxododecanoyl-CoA + coa c Coenzyme A | cytosol | 2.3.1.16 | NP_215200 or NP_216736 or NP_218141 or YP_177985 or NP_214930 or NP_215087 | -
atp c+coa c+ocdca c⇌amp c+ppi c+strcoa c | ocdca c Octadecanoate (n-C18:0) + atp c ATP C10H12N5O13P3 + coa c Coenzyme A <-> amp c AMP C10H12N5O7P + strcoa c Stearyl CoA n C180CoA C39H66N7O17P3S + ppi c Diphosphate | cytosol | 6.2.1.3 | NP_215958 or NP_216776 or NP_216373 or NP_214521 or NP_217791 or NP_218352 or NP_214546 or NP_216312 or NP_216580 or NP_215025 or NP_215259 or NP_214592 or NP_215277 or NP_217909 or NP_214637 or NP_216662 or NP_218150 | -
atp c+h c+nicrnt c⇌dnad c+ppi c | h c H+ + nicrnt c Nicotinate D-ribonucleotide + atp c ATP C10H12N5O13P3 <-> dnad c Deamino-NAD+ + ppi c Diphosphate | cytosol | 2.7.7.18, 2.7.7.1 | NP_215905 | -
atp c+coa c+hdca c⇌amp c+pmtcoa c+ppi c | hdca c Hexadecanoate (n-C16:0) + atp c ATP C10H12N5O13P3 + coa c Coenzyme A <-> amp c AMP C10H12N5O7P + ppi c Diphosphate + pmtcoa c Palmitoyl-CoA (n-C16:0CoA) | cytosol | 6.2.1.3 | NP_215958 or NP_216776 or NP_216373 or NP_214521 or NP_217791 or NP_218352 or NP_214546 or NP_216312 or NP_216580 or NP_215025 or NP_215259 or NP_214592 or NP_215277 or NP_217909 or NP_214637 or NP_216662 or NP_218150 | -
glyc3p c+0.1pmtcoa c+0.03tdcoa c+0.07fa11coa c+0.17fa12coa c+0.01fa1coa c+0.2fa3coa c+0.34fa4coa c+0.05fa6coa c+0.03strcoa c→coa c+0.011ag3p BS c | 0.17 fa12coa c Anteiso C170 CoA C38H64N7O17P3S1 + 0.03 strcoa c Stearyl CoA n C180CoA C39H66N7O17P3S + 0.2 fa3coa c Iso C150 CoA C36H60N7O17P3S1 + 0.07 fa11coa c Iso C170 CoA C38H64N7O17P3S1 + glyc3p c Glycerol 3-phosphate + 0.01 fa1coa c Iso C140 CoA C35H58N7O17P3S1 + 0.34 fa4coa c Anteiso C150 CoA C36H60N7O17P3S1 + 0.03 tdcoa c Tetradecanoyl-CoA (n-C14:0CoA) + 0.05 fa6coa c Iso C160 CoA C37H62N7O17P3S1 + 0.1 pmtcoa c Palmitoyl-CoA (n-C16:0CoA) -> 0.01 1ag3p BS c 1 Acyl sn glycerol 3 phsophate C1868H3636O700P100 + coa c Coenzyme A | cytosol | - | - | -
3mop c+coa c+4.0h c+nad c→co2 c+nadh c+m2bcoa c | 4 h c H+ + nad c Nicotinamide adenine dinucleotide + 3mop c (S)-3-Methyl-2-oxopentanoate + coa c Coenzyme A -> nadh c Nicotinamide adenine dinucleotide - reduced + m2bcoa c 2-methylbutanoyl-CoA + co2 c CO2 CO2 | cytosol | - | - | -
fad c+m2bcoa c→fadh2 c+4.0h c+2mb2coa c | m2bcoa c 2-methylbutanoyl-CoA + fad c Flavin adenine dinucleotide oxidized -> 4 h c H+ + fadh2 c Flavin adenine dinucleotide reduced + 2mb2coa c Trans-2-Methylbut-2-enoyl-CoA | cytosol | - | YP_177980 or NP_216726 or NP_216561 or NP_217669 or NP_217268 or YP_177808 or NP_215874 or NP_217416 or NP_215210 or NP_217737 or NP_216855 or NP_215630 or YP_177991 or YP_009030035 | -
fad c+sbt D c⇌fadh2 c+srb L c | fad c Flavin adenine dinucleotide oxidized + sbt D c D-Sorbitol <-> srb L c L Sorbose C6H12O6 + fadh2 c Flavin adenine dinucleotide reduced | cytosol | 1.1.99.21 | - | -
b2coa c+fadh2 c⇌btcoa c+fad c | b2coa c Crotonoyl-CoA + fadh2 c Flavin adenine dinucleotide reduced <-> fad c Flavin adenine dinucleotide oxidized + btcoa c Butanoyl-CoA | cytosol | - | YP_177980 or NP_216726 or NP_217268 or YP_177808 or NP_217616 or NP_215874 or NP_217416 or NP_217869 or NP_215210 or NP_217737 or NP_216855 or NP_215630 or YP_177991 or YP_009030035 | -
coa c+oxo3hexcoa c⇌accoa c+btcoa c+h c | oxo3hexcoa c 3-Oxohexanoyl-CoA|3-Ketohexanoyl-CoA + coa c Coenzyme A <-> accoa c Acetyl-CoA + h c H+ + btcoa c Butanoyl-CoA | cytosol | - | NP_215200 or NP_216736 or NP_218141 or YP_177985 or NP_214930 or NP_215087 | -
accoa c+gam1p c→acgam1p c+coa c+h c | accoa c Acetyl-CoA + gam1p c D-Glucosamine 1-phosphate -> h c H+ + acgam1p c N-Acetyl-D-glucosamine 1-phosphate + coa c Coenzyme A | cytosol | 2.3.1.4, 2.3.1.157 | NP_216014 | -
acgam1p c+h c+utp c→ppi c+uacgam c | utp c UTP C9H11N2O15P3 + h c H+ + acgam1p c N-Acetyl-D-glucosamine 1-phosphate -> uacgam c UDP-N-acetyl-D-glucosamine + ppi c Diphosphate | cytosol | 2.7.7.23 | NP_216014 | -
amp c+pppi c⇌adp c+ppi c | amp c AMP C10H12N5O7P + pppi c Inorganic triphosphate <-> adp c ADP C10H12N5O10P2 + ppi c Diphosphate | cytosol | 2.7.4.3 | NP_216374 | -
g1p c+h c+utp c⇌ppi c+udpg c | utp c UTP C9H11N2O15P3 + h c H+ + g1p c D-Glucose 1-phosphate <-> ppi c Diphosphate + udpg c UDPglucose | cytosol | 2.7.7.64, 2.7.7.9 | NP_215951 | -
atp c+coa c+ocdcea c⇌amp c+odecoa c+ppi c | ocdcea c Octadecenoate (n-C18:1) + atp c ATP C10H12N5O13P3 + coa c Coenzyme A <-> amp c AMP C10H12N5O7P + ppi c Diphosphate + odecoa c Octadecenoyl-CoA (n-C18:1CoA) | cytosol | - | NP_215958 or NP_216776 or NP_216373 or NP_214521 or NP_217791 or NP_218352 or NP_214546 or NP_216312 or NP_216580 or NP_215025 or NP_215259 or NP_214592 or NP_215277 or NP_217909 or NP_214637 or NP_216662 or NP_218150 | -
atp c+h c+nmn c⇌nad c+ppi c | nmn c NMN C11H14N2O8P + h c H+ + atp c ATP C10H12N5O13P3 <-> nad c Nicotinamide adenine dinucleotide + ppi c Diphosphate | cytosol | 2.7.7.18, 2.7.7.1 | NP_215905 | -
h2o c+nad c+hpdcal c→2.0h c+nadh c+hpdca c | nad c Nicotinamide adenine dinucleotide + hpdcal c Heptadecanal C17H34O + h2o c H2O H2O -> 2 h c H+ + nadh c Nicotinamide adenine dinucleotide - reduced + hpdca c Heptadecanoate C170 C17H33O2 | cytosol | - | NP_217224 or NP_217947 or YP_177979 or NP_217554 or NP_218275 or NP_217896 or YP_177667 or NP_216897 or NP_216437 | -
hom L c+nadp c⇌aspsa c+h c+nadph c | hom L c L-Homoserine + nadp c Nicotinamide adenine dinucleotide phosphate <-> h c H+ + nadph c Nicotinamide adenine dinucleotide phosphate - reduced + aspsa c L-Aspartate 4-semialdehyde | cytosol | 1.1.1.3 | NP_214989 | -
aspsa c+pyr c→h c+h2o c+thdp c | aspsa c L-Aspartate 4-semialdehyde + pyr c Pyruvate -> h c H+ + thdp c 2,3,4,5-Tetrahydrodipicolinate + h2o c H2O H2O | cytosol | - | NP_214719 | -
h2o c+nicrns c⇌h c+ncam c+rib D c | nicrns c Nicotinate D-ribonucleoside + h2o c H2O H2O <-> ncam c Nicotinamide + h c H+ + rib D c D-Ribose | cytosol | - | NP_216438 | -
h c+nadh c+46dh25dohxn c→2ddglcn c+nad c | h c H+ + nadh c Nicotinamide adenine dinucleotide - reduced + 46dh25dohxn c 4S 4 6 Dihydroxy 2 5 dioxohexanoate C6H7O6 -> 2ddglcn c 2-Dehydro-3-deoxy-D-gluconate + nad c Nicotinamide adenine dinucleotide | cytosol | - | NP_217226 or NP_218041 | -
galt1p c+nad c⇌h c+nadh c+tag6p D c | galt1p c Galactitol 1-phosphate + nad c Nicotinamide adenine dinucleotide <-> h c H+ + nadh c Nicotinamide adenine dinucleotide - reduced + tag6p D c D-Tagatose 6-phosphate | cytosol | 1.1.1.251 | NP_217764 or NP_214773 | -
gthox c+h c+nadph c→2.0gthrd c+nadp c | h c H+ + nadph c Nicotinamide adenine dinucleotide phosphate - reduced + gthox c Oxidized glutathione -> nadp c Nicotinamide adenine dinucleotide phosphate + 2 gthrd c Reduced glutathione | cytosol | 1.8.1.7 | - | -
gthrd c+h2o c→cgly c+glu L c | h2o c H2O H2O + gthrd c Reduced glutathione -> cgly c Cys Gly C5H10N2O3S + glu L c L-Glutamate | cytosol | 3.4.19.13 | YP_177997 | -
cgly c+h2o c→cys L c+gly c | cgly c Cys Gly C5H10N2O3S + h2o c H2O H2O -> gly c Glycine + cys L c L-Cysteine | cytosol | 3.4.13.18, 3.4.11.2, 3.4.11.1, 3.4.11.23 | NP_217785 | -
cys L c+h c+unsc c⇌ala L c+ssc c | h c H+ + unsc_c_Unsulfurated [sulfur carrier] + cys L c L-Cysteine <-> ssc_c_Sulfurated [sulfur carrier] + ala L c L-Alanine | cytosol | - | NP_217988 or NP_217024 | -
pyr c+3aib D c⇌ala L c+2mop c | 3aib D c D-3-Amino-isobutanoate + pyr c Pyruvate <-> 2mop c 2-Methyl-3-oxopropanoate + ala L c L-Alanine | cytosol | - | - | -
coa c+nad c+2mop c⇌co2 c+nadh c+ppcoa c | 2mop c 2-Methyl-3-oxopropanoate + nad c Nicotinamide adenine dinucleotide + coa c Coenzyme A <-> nadh c Nicotinamide adenine dinucleotide - reduced + co2 c CO2 CO2 + ppcoa c Propanoyl-CoA | cytosol | 1.2.1.27 | NP_217224 or NP_217947 or YP_177979 or NP_217554 or NP_218275 or NP_217896 or NP_216897 or NP_216437 | -
h c+nadh c+oxo3myristacp c→nad c+m3yristacp c | h c H+ + nadh c Nicotinamide adenine dinucleotide - reduced + oxo3myristacp c 3-oxo-myristoyl-[acp] -> m3yristacp c (3R)-3-hydroxymyristoyl-[acp] + nad c Nicotinamide adenine dinucleotide | cytosol | - | - | -
nad c+p3almcoa c⇌h c+nadh c+o3xopalmcoa c | p3almcoa c (S)-3-Hydroxyhexadecanoyl-CoA + nad c Nicotinamide adenine dinucleotide <-> h c H+ + nadh c Nicotinamide adenine dinucleotide - reduced + o3xopalmcoa c 3-oxo-palmitoyl-coa | cytosol | - | - | -
2mecdp c+h c+fdxrd c⇌h2mb4p c+h2o c+fdxo 2 2 c | h c H+ + 2mecdp c 2-C-methyl-D-erythritol 2,4-cyclodiphosphate + fdxrd c Reduced ferredoxin <-> h2mb4p c 1-hydroxy-2-methyl-2-(E)-butenyl 4-diphosphate + h2o c H2O H2O + fdxo 2 2 c Oxidized ferredoxin | cytosol | - | NP_217317 | -
h c+nad c+fdxrd c←nadh c+fdxo 2 2 c | nadh c Nicotinamide adenine dinucleotide - reduced + fdxo 2 2 c Oxidized ferredoxin -> h c H+ + nad c Nicotinamide adenine dinucleotide + fdxrd c Reduced ferredoxin | cytosol | - | - | -
2.0h c+mlthf c+nadh c→5mthf c+nad c | 2 h c H+ + nadh c Nicotinamide adenine dinucleotide - reduced + mlthf c 5,10-Methylenetetrahydrofolate -> nad c Nicotinamide adenine dinucleotide + 5mthf c 5-Methyltetrahydrofolate | cytosol | 1.5.1.20 | - | -
5mthf c+hcys L c→h c+met L c+thf c | hcys L c L-Homocysteine + 5mthf c 5-Methyltetrahydrofolate -> h c H+ + met L c L-Methionine + thf c 5,6,7,8-Tetrahydrofolate | cytosol | 2.1.1.13 | NP_217556 | -
h c+nadph c+acacacp c⇌nadp c+h3bacp c | h c H+ + nadph c Nicotinamide adenine dinucleotide phosphate - reduced + acacacp c Acetoacetyl-[acp] <-> h3bacp c (3R)-3-Hydroxybutanoyl-[acyl-carrier protein] + nadp c Nicotinamide adenine dinucleotide phosphate | cytosol | - | NP_216962 or NP_216407 or NP_216660 or NP_215679 or NP_216535 or NP_216808 or NP_218440 or NP_218265 or YP_177938 or NP_217226 or NP_215599 or NP_215662 or NP_215455 or NP_215955 or NP_218041 | -
g3p c+h2o c+nadp c→3pg c+2.0h c+nadph c | nadp c Nicotinamide adenine dinucleotide phosphate + g3p c Glyceraldehyde 3-phosphate + h2o c H2O H2O -> 2 h c H+ + nadph c Nicotinamide adenine dinucleotide phosphate - reduced + 3pg c 3-Phospho-D-glycerate | cytosol | - | NP_217224 or NP_217947 or YP_177979 or NP_217554 or NP_218275 or NP_217896 or NP_216897 or NP_216437 | -
3pg c+atp c⇌13dpg c+adp c | 3pg c 3-Phospho-D-glycerate + atp c ATP C10H12N5O13P3 <-> 13dpg c 3-Phospho-D-glyceroyl phosphate + adp c ADP C10H12N5O10P2 | cytosol | 2.7.2.3 | NP_217931 | -
13dpg c+h c+nadph c⇌g3p c+nadp c+pi c | 13dpg c 3-Phospho-D-glyceroyl phosphate + h c H+ + nadph c Nicotinamide adenine dinucleotide phosphate - reduced <-> pi c Phosphate + nadp c Nicotinamide adenine dinucleotide phosphate + g3p c Glyceraldehyde 3-phosphate | cytosol | 1.2.1.59, 1.2.1.13 | NP_214950 | -
tagdp D c⇌dhap c+g3p c | tagdp D c D-Tagatose 1,6-biphosphate <-> g3p c Glyceraldehyde 3-phosphate + dhap c Dihydroxyacetone phosphate | cytosol | 4.1.2.40 | - | -
dhap c+h c+nadh c→glyc3p c+nad c | h c H+ + nadh c Nicotinamide adenine dinucleotide - reduced + dhap c Dihydroxyacetone phosphate -> glyc3p c Glycerol 3-phosphate + nad c Nicotinamide adenine dinucleotide | cytosol | 1.1.1.94, 1.1.1.8 | YP_177700 or NP_215674 | -
h c+nad c+m3yristcoa c⇌nadh c+oxo3myristcoa c | m3yristcoa c (S)-3-Hydroxytetradecanoyl-CoA + h c H+ + nad c Nicotinamide adenine dinucleotide <-> nadh c Nicotinamide adenine dinucleotide - reduced + oxo3myristcoa c 3-oxo-myristoyl-coa | cytosol | - | - | -
nad c+ddcoa c⇌h c+nadh c+trans dd2coa c | ddcoa c Dodecanoyl CoA n C120CoA C33H54N7O17P3S + nad c Nicotinamide adenine dinucleotide <-> trans dd2coa c Trans Dodec 2 enoyl CoA C33H52N7O17P3S + h c H+ + nadh c Nicotinamide adenine dinucleotide - reduced | cytosol | - | NP_217737 or NP_216726 or NP_216561 or NP_218230 or NP_216855 or NP_215630 or NP_217268 or YP_009030035 or NP_217578 or NP_215874 or NP_217416 | -
23dhb c+atp c+h c→23dhba c+ppi c | h c H+ + 23dhb c 2,3-Dihydroxybenzoate + atp c ATP C10H12N5O13P3 -> 23dhba c (2,3-Dihydroxybenzoyl)adenylate + ppi c Diphosphate | cytosol | 2.7.7.58 | NP_214546 or NP_215958 or NP_216312 or NP_216373 or NP_216580 or NP_215259 or NP_217791 or NP_216662 | -
atp c+coa c+fa6 c⇌amp c+ppi c+fa6coa c | fa6 c Fatty acid (iso-C16:0) + atp c ATP C10H12N5O13P3 + coa c Coenzyme A <-> amp c AMP C10H12N5O7P + ppi c Diphosphate + fa6coa c Iso C160 CoA C37H62N7O17P3S1 | cytosol | - | NP_215958 or NP_216776 or NP_216373 or NP_214521 or NP_217791 or NP_218352 or NP_214546 or NP_216312 or NP_216580 or NP_215025 or NP_215259 or NP_214592 or NP_215277 or NP_217909 or NP_214637 or NP_216662 or NP_218150 | -
atp c+coa c+fa11 c⇌amp c+ppi c+fa11coa c | fa11 c Fatty acid (Iso-C17:0) + atp c ATP C10H12N5O13P3 + coa c Coenzyme A <-> amp c AMP C10H12N5O7P + fa11coa c Iso C170 CoA C38H64N7O17P3S1 + ppi c Diphosphate | cytosol | - | NP_215958 or NP_216776 or NP_216373 or NP_214521 or NP_217791 or NP_218352 or NP_214546 or NP_216312 or NP_216580 or NP_215025 or NP_215259 or NP_214592 or NP_215277 or NP_217909 or NP_214637 or NP_216662 or NP_218150 | -
acac c+atp c+coa c⇌aacoa c+amp c+ppi c | acac c Acetoacetate + atp c ATP C10H12N5O13P3 + coa c Coenzyme A <-> amp c AMP C10H12N5O7P + ppi c Diphosphate + aacoa c Acetoacetyl-CoA | cytosol | 6.2.1.16 | - | -
acac c+succoa c⇌aacoa c+succ c | succoa c Succinyl-CoA + acac c Acetoacetate <-> succ c Succinate + aacoa c Acetoacetyl-CoA | cytosol | 2.8.3.5 | NP_217724 and NP_215883 | -
2.0accoa c⇌aacoa c+coa c | 2 accoa c Acetyl-CoA <-> aacoa c Acetoacetyl-CoA + coa c Coenzyme A | cytosol | 2.3.1.9 | NP_215200 or NP_216736 or NP_218141 or YP_177985 or NP_214930 or NP_215087 | -
aacoa c+coa c⇌accoa c | aacoa c Acetoacetyl-CoA + coa c Coenzyme A <-> accoa c Acetyl-CoA | cytosol | - | NP_215200 or NP_216736 or NP_218141 or YP_177985 or NP_214930 or NP_215087 | -
acald c+accoa c+h c+nadh c⇌coa c+nad c+actn S c | accoa c Acetyl-CoA + acald c Acetaldehyde + h c H+ + nadh c Nicotinamide adenine dinucleotide - reduced <-> actn S c S-acetoin + nad c Nicotinamide adenine dinucleotide + coa c Coenzyme A | cytosol | - | NP_216805 and NP_217265 and NP_214648 and NP_215413 and NP_216337 | -
actn R c⇌actn S c | actn R c R Acetoin C4H8O2 <-> actn S c S-acetoin | cytosol | - | - | -
accoa c+gly c⇌2aobut c+coa c | accoa c Acetyl-CoA + gly c Glycine <-> 2aobut c L-2-Amino-3-oxobutanoate + coa c Coenzyme A | cytosol | 2.3.1.37, 2.3.1.29 | NP_217595 | -
gly c+h c+succoa c⇌5aop c+co2 c+coa c | h c H+ + gly c Glycine + succoa c Succinyl-CoA <-> 5aop c 5-Amino-4-oxopentanoate + co2 c CO2 CO2 + coa c Coenzyme A | cytosol | - | - | -
5aop c⇌h2o c+pbng c | 5aop c 5-Amino-4-oxopentanoate <-> pbng c Porphobilinogen + h2o c H2O H2O | cytosol | - | NP_215527 | -
h2o c+pbng c⇌hmbil c+nh4 c | pbng c Porphobilinogen + h2o c H2O H2O <-> hmbil c Hydroxymethylbilane + nh4 c Ammonium | cytosol | - | NP_215162 | -
hmbil c→h2o c+uppg3 c | hmbil c Hydroxymethylbilane -> uppg3 c Uroporphyrinogen III + h2o c H2O H2O | cytosol | 4.2.1.75 | - | -
4.0h c+uppg3 c→4.0co2 c+cpppg3 c | 4 h c H+ + uppg3 c Uroporphyrinogen III -> 4 co2 c CO2 CO2 + cpppg3 c Coproporphyrinogen III | cytosol | 4.1.1.37 | NP_215758 | -
2.0amet c+cpppg3 c→2.0co2 c+2.0dad 5 c+2.0met L c+pppg9 c | cpppg3 c Coproporphyrinogen III + 2 amet c S-Adenosyl-L-methionine -> 2 co2 c CO2 CO2 + 2 met L c L-Methionine + 2 dad 5 c 5'-Deoxyadenosine + pppg9 c Protoporphyrinogen IX | cytosol | 1.3.98.3, 1.3.99.22 | NP_216703 | -
atp c+h2o c+met L c→amet c+pi c+ppi c | met L c L-Methionine + atp c ATP C10H12N5O13P3 + h2o c H2O H2O -> pi c Phosphate + ppi c Diphosphate + amet c S-Adenosyl-L-methionine | cytosol | 2.5.1.6 | YP_177750 | -
8aonn c+amet c⇌amob c+dann c | 8aonn c 8-Amino-7-oxononanoate + amet c S-Adenosyl-L-methionine <-> dann c 7,8-Diaminononanoate + amob c S-Adenosyl-4-methylthio-2-oxobutanoate | cytosol | 2.6.1.62 | NP_216600 or NP_216446 or NP_218088 or NP_217894 | -
amet c+nadph c+2dmmq7 c→ahcys c+nadp c+mql7 c | nadph c Nicotinamide adenine dinucleotide phosphate - reduced + 2dmmq7 c 2 Demethylmenaquinone 7 C45H62O2 + amet c S-Adenosyl-L-methionine -> ahcys c S-Adenosyl-L-homocysteine + nadp c Nicotinamide adenine dinucleotide phosphate + mql7_c_Menaquinol 7 C46H66O2 | cytosol | - | NP_216920 | -
ahcys c+h2o c→ade c+rhcys c | ahcys c S-Adenosyl-L-homocysteine + h2o c H2O H2O -> ade c Adenine + rhcys c S-Ribosyl-L-homocysteine | cytosol | 3.2.2.9 | NP_218334 | -
dad 2 c+pi c⇌2dr1p c+ade c | pi c Phosphate + dad 2 c Deoxyadenosine <-> ade c Adenine + 2dr1p c 2-Deoxy-D-ribose 1-phosphate | cytosol | 2.4.2.1 | YP_177856 | -
duri c+pi c⇌2dr1p c+ura c | pi c Phosphate + duri c Deoxyuridine <-> ura c Uracil + 2dr1p c 2-Deoxy-D-ribose 1-phosphate | cytosol | 2.4.2.1, 2.4.2.2, 2.4.2.3, 2.4.2.4 | NP_217195 | -
pi c+thymd c⇌2dr1p c+thym c | pi c Phosphate + thymd c Thymidine C10H14N2O5 <-> thym c Thymine C5H6N2O2 + 2dr1p c 2-Deoxy-D-ribose 1-phosphate | cytosol | 2.4.2.2, 2.4.2.4 | NP_217195 | -
2dr1p c+2.0h c⇌d2rib1p c | 2 h c H+ + 2dr1p c 2-Deoxy-D-ribose 1-phosphate <-> d2rib1p c 2-deoxy-alpha-D-ribose 1-phosphate | cytosol | - | - | -
dgsn c+pi c⇌2dr1p c+gua c | pi c Phosphate + dgsn c Deoxyguanosine <-> gua c Guanine + 2dr1p c 2-Deoxy-D-ribose 1-phosphate | cytosol | 2.4.2.1, 2.4.2.4 | YP_177856 | -
din c+pi c⇌2dr1p c+hxan c | pi c Phosphate + din c Deoxyinosine <-> 2dr1p c 2-Deoxy-D-ribose 1-phosphate + hxan c Hypoxanthine | cytosol | 2.4.2.1, 2.4.2.4 | YP_177856 | -
ins c+pi c⇌hxan c+r1p c | pi c Phosphate + ins c Inosine <-> r1p c Alpha-D-Ribose 1-phosphate + hxan c Hypoxanthine | cytosol | 2.4.2.1, 2.4.2.15 | YP_177856 | -
h2o c+hxan c+nad c→h c+nadh c+xan c | nad c Nicotinamide adenine dinucleotide + h2o c H2O H2O + hxan c Hypoxanthine -> h c H+ + nadh c Nicotinamide adenine dinucleotide - reduced + xan c Xanthine | cytosol | 1.17.1.4 | NP_215469 or NP_218395 | -
h c+nadph c+ddcpdp c⇌nadp c+doldp12 c | h c H+ + nadph c Nicotinamide adenine dinucleotide phosphate - reduced + ddcpdp c Dodecaprenyldiphosphate <-> nadp c Nicotinamide adenine dinucleotide phosphate + doldp12 c Dolichol(12subunits)diphosphate | cytosol | - | - | -
h2o c+doldp12 c→h c+pi c+dolp12 c | doldp12 c Dolichol(12subunits)diphosphate + h2o c H2O H2O -> pi c Phosphate + h c H+ + dolp12 c Dolichol(12subunits)phosphate | cytosol | - | - | -
2.0h c+2.0o2s c⇌h2o2 c+o2 c | 2 h c H+ + 2 o2s c Superoxide anion -> h2o2 c Hydrogen peroxide + o2 c O2 O2 | cytosol | 1.15.1.1 | NP_215485 | - Closed in the default model.
h2o c+o2 c+pydam c⇌h2o2 c+nh4 c+pydx c | pydam c Pyridoxamine + h2o c H2O H2O + o2 c O2 O2 <-> h2o2 c Hydrogen peroxide + pydx c Pyridoxal + nh4 c Ammonium | cytosol | 1.4.3.5 | - | -
h2o2 c+met L c→h2o c+metox c | h2o2 c Hydrogen peroxide + met L c L-Methionine -> metox c L Methionine S oxide C5H11NO3S + h2o c H2O H2O | cytosol | - | NP_216921 | -
trdrd c+metox c→h2o c+met L c+trdox c | metox c L Methionine S oxide C5H11NO3S + trdrd c Reduced thioredoxin -> met L c L-Methionine + trdox c Oxidized thioredoxin + h2o c H2O H2O | cytosol | 1.8.4.13, 1.8.4.14 | NP_216921 | -
h2o c+met L c→2obut c+nh4 c+ch4s c | met L c L-Methionine + h2o c H2O H2O -> 2obut c 2-Oxobutanoate + nh4 c Ammonium + ch4s c Methanethiol CH4S | cytosol | 4.4.1.11 | NP_217866 or NP_217910 or NP_218225 | -
2obut c+h c+pyr c→2ahbut c+co2 c | h c H+ + 2obut c 2-Oxobutanoate + pyr c Pyruvate -> co2 c CO2 CO2 + 2ahbut c (S)-2-Aceto-2-hydroxybutanoate | cytosol | 2.2.1.6 | NP_215011 or NP_217017 or YP_177814 or (NP_215011 and NP_217017 and YP_177814 and YP_177994 and NP_217740) or YP_177994 | -
2ahbut c+h c+nadph c⇌23dhmp c+nadp c | h c H+ + nadph c Nicotinamide adenine dinucleotide phosphate - reduced + 2ahbut c (S)-2-Aceto-2-hydroxybutanoate <-> 23dhmp c (R)-2,3-Dihydroxy-3-methylpentanoate + nadp c Nicotinamide adenine dinucleotide phosphate | cytosol | 1.1.1.86 | NP_216130 | -
23dhmp c→h2o c+2o3mpt c | 23dhmp c (R)-2,3-Dihydroxy-3-methylpentanoate -> h2o c H2O H2O + 2o3mpt c R 2 Oxo 3 methylpentanoate C6H9O3 | cytosol | - | NP_214943 | -
23dhmp c→3mop c+h2o c | 23dhmp c (R)-2,3-Dihydroxy-3-methylpentanoate -> 3mop c (S)-3-Methyl-2-oxopentanoate + h2o c H2O H2O | cytosol | 4.2.1.9 | NP_214943 | -
3mop c+glu L c⇌akg c+ile L c | glu L c L-Glutamate + 3mop c (S)-3-Methyl-2-oxopentanoate <-> akg c 2-Oxoglutarate + ile L c L-Isoleucine | cytosol | - | - | -
akg c+ala B c⇌glu L c+msa c | akg c 2-Oxoglutarate + ala B c Beta-Alanine <-> glu L c L-Glutamate + msa c Malonate semialdehyde | cytosol | - | NP_216600 or NP_218088 or NP_217894 | -
akg c+orn c⇌glu L c+glu5sa c | akg c 2-Oxoglutarate + orn c Ornithine <-> glu L c L-Glutamate + glu5sa c L-Glutamate 5-semialdehyde | cytosol | 2.6.1.13 | NP_216600 or NP_218088 or NP_217894 | -
glu5sa c→1pyr5c c+h c+h2o c | glu5sa c L-Glutamate 5-semialdehyde -> h c H+ + 1pyr5c c 1-Pyrroline-5-carboxylate + h2o c H2O H2O | cytosol | - | - | -
1pyr5c c+2.0h c+nadph c→nadp c+pro L c | 2 h c H+ + nadph c Nicotinamide adenine dinucleotide phosphate - reduced + 1pyr5c c 1-Pyrroline-5-carboxylate -> pro L c L-Proline + nadp c Nicotinamide adenine dinucleotide phosphate | cytosol | 1.5.1.2 | NP_216128 | -
g6p c+nadp c⇌6pgl c+h c+nadph c | nadp c Nicotinamide adenine dinucleotide phosphate + g6p c D-Glucose 6-phosphate <-> h c H+ + nadph c Nicotinamide adenine dinucleotide phosphate - reduced + 6pgl c 6-phospho-D-glucono-1,5-lactone | cytosol | 1.1.1.363, 1.1.1.49 | NP_217561 or NP_215873 | -
6pgl c+h2o c→6pgc c+h c | 6pgl c 6-phospho-D-glucono-1,5-lactone + h2o c H2O H2O -> h c H+ + 6pgc c 6-Phospho-D-gluconate | cytosol | 3.1.1.31 | - | -
6pgc c+nadp c→co2 c+nadph c+ru5p D c | nadp c Nicotinamide adenine dinucleotide phosphate + 6pgc c 6-Phospho-D-gluconate -> nadph c Nicotinamide adenine dinucleotide phosphate - reduced + co2 c CO2 CO2 + ru5p D c D-Ribulose 5-phosphate | cytosol | 1.1.1.44, 1.1.1.351 | NP_217159 | -
h c+nadph c+dec22enacp c→nadp c+decacp c | h c H+ + nadph c Nicotinamide adenine dinucleotide phosphate - reduced + dec22enacp c (2E)-dec-2-enoyl-[acp] -> nadp c Nicotinamide adenine dinucleotide phosphate + decacp c Decanoyl acyl carrier protein | cytosol | - | NP_217445 | -
h c+decacp c+malacp c→co2 c+hacp c+o3xododecacp c | h c H+ + malacp_c_Malonyl acyl carrier protein + decacp c Decanoyl acyl carrier protein -> o3xododecacp c 3-oxo-dodecanoyl-[acp] + co2 c CO2 CO2 + hacp c Holo[acp] | cytosol | - | NP_216382 and NP_216329 and NP_214926 | -
accoa c+hacp c⇌coa c+acacp c | accoa c Acetyl-CoA + hacp c Holo[acp] <-> coa c Coenzyme A + acacp c Acetyl acyl-carrier protein | cytosol | - | - | -
malacp c+acacp c→co2 c+hacp c+acacacp c | malacp_c_Malonyl acyl carrier protein + acacp c Acetyl acyl-carrier protein -> co2 c CO2 CO2 + acacacp c Acetoacetyl-[acp] + hacp c Holo[acp] | cytosol | - | - | -
h c+malacp c+myrstacp c⇌co2 c+hacp c+o3xopalmacp c | h c H+ + malacp_c_Malonyl acyl carrier protein + myrstacp c Myristoyl-[acp] <-> co2 c CO2 CO2 + o3xopalmacp c 3-oxo-palmitoyl-[acp] + hacp c Holo[acp] | cytosol | - | NP_216382 and NP_216329 and NP_214926 | -
h c+nadh c+o3xopalmacp c→nad c+p3almacp c | h c H+ + nadh c Nicotinamide adenine dinucleotide - reduced + o3xopalmacp c 3-oxo-palmitoyl-[acp] -> p3almacp c (3R)-3hydroxypalmitoyl-[acp] + nad c Nicotinamide adenine dinucleotide | cytosol | - | - | -
3c2hmp c+nad c→3c4mop c+h c+nadh c | 3c2hmp c 3-Carboxy-2-hydroxy-4-methylpentanoate + nad c Nicotinamide adenine dinucleotide -> h c H+ + nadh c Nicotinamide adenine dinucleotide - reduced + 3c4mop c 3-Carboxy-4-methyl-2-oxopentanoate | cytosol | 1.1.1.85 | NP_217139 | -
3c4mop c+h c→4mop c+co2 c | h c H+ + 3c4mop c 3-Carboxy-4-methyl-2-oxopentanoate -> co2 c CO2 CO2 + 4mop c 4-Methyl-2-oxopentanoate | cytosol | 1.1.1.85 | NP_217139 | -
4mop c+coa c+nad c→co2 c+nadh c+ivcoa c | nad c Nicotinamide adenine dinucleotide + 4mop c 4-Methyl-2-oxopentanoate + coa c Coenzyme A -> nadh c Nicotinamide adenine dinucleotide - reduced + co2 c CO2 CO2 + ivcoa c Isovaleryl-CoA | cytosol | 1.2.1.25 | NP_216805 and NP_217265 and NP_214648 and NP_214563 and NP_216830 and NP_217324 and NP_215383 and NP_216337 | -
h c+nadh c+o3xodecacp c→nad c+h3decacp c | o3xodecacp c 3-oxo-decanoyl-[acp] + h c H+ + nadh c Nicotinamide adenine dinucleotide - reduced -> h3decacp c (3R)-3-hydroxydecanoyl-[acp] + nad c Nicotinamide adenine dinucleotide | cytosol | - | - | -
nad c+ribl5p c→3.0h c+nadh c+ru5p D c | nad c Nicotinamide adenine dinucleotide + ribl5p c D-ribitol 5-phosphate -> 3 h c H+ + nadh c Nicotinamide adenine dinucleotide - reduced + ru5p D c D-Ribulose 5-phosphate | cytosol | - | - | -
h c+butacp c+malacp c→co2 c+hacp c+o3hacp c | h c H+ + butacp c Butyryl acyl carrier protein + malacp_c_Malonyl acyl carrier protein -> o3hacp c 3-oxo-hexanoyl-[acp] + co2 c CO2 CO2 + hacp c Holo[acp] | cytosol | - | NP_216382 and NP_216329 and NP_214926 | -
h c+nadph c+o3hacp c→nadp c+h3hacp c | h c H+ + nadph c Nicotinamide adenine dinucleotide phosphate - reduced + o3hacp c 3-oxo-hexanoyl-[acp] -> h3hacp c (3R)-3-hydroxyhexanoyl-[acp] + nadp c Nicotinamide adenine dinucleotide phosphate | cytosol | - | NP_216962 or NP_216407 or NP_216660 or NP_215679 or NP_216535 or NP_216808 or NP_218440 or NP_218265 or YP_177938 or NP_217226 or NP_215599 or NP_215662 or NP_215455 or NP_215955 or NP_218041 | -
56dura c+nadp c⇌h c+nadph c+ura c | nadp c Nicotinamide adenine dinucleotide phosphate + 56dura c 5,6-dihydrouracil <-> h c H+ + nadph c Nicotinamide adenine dinucleotide phosphate - reduced + ura c Uracil | cytosol | 1.3.1.2 | - | -
h c+ab3coa c→nh4 c+ctncoa c | h c H+ + ab3coa c L-3-aminobutyryl-CoA -> ctncoa c Crotonyl-CoA + nh4 c Ammonium | cytosol | - | - | -
atp c+nh4 c+xmp c→amp c+gmp c+2.0h c+ppi c | atp c ATP C10H12N5O13P3 + nh4 c Ammonium + xmp c Xanthosine 5'-phosphate -> amp c AMP C10H12N5O7P + 2 h c H+ + gmp c GMP C10H12N5O8P + ppi c Diphosphate | cytosol | 6.3.5.2 | NP_215351 | -
atp c+gmp c⇌adp c+gdp c | gmp c GMP C10H12N5O8P + atp c ATP C10H12N5O13P3 <-> adp c ADP C10H12N5O10P2 + gdp c GDP C10H12N5O11P2 | cytosol | 2.7.4.8 | YP_009030038 | -
datp c+gmp c⇌dadp c+gdp c | gmp c GMP C10H12N5O8P + datp c DATP C10H12N5O12P3 <-> gdp c GDP C10H12N5O11P2 + dadp c DADP C10H12N5O9P2 | cytosol | 2.7.4.8 | YP_009030038 | -
atp c+dadp c⇌adp c+datp c | dadp c DADP C10H12N5O9P2 + atp c ATP C10H12N5O13P3 <-> adp c ADP C10H12N5O10P2 + datp c DATP C10H12N5O12P3 | cytosol | 2.7.4.6 | NP_215477 | -
atp c+datp c+dctp c+dgtp c+dttp c+h2o c→adp c+pi c+ppi c+DNA c | datp c DATP C10H12N5O12P3 + dctp c DCTP C9H12N3O13P3 + dgtp c DGTP C10H12N5O13P3 + dttp c DTTP C10H13N2O14P3 + atp c ATP C10H12N5O13P3 + h2o c H2O H2O -> pi c Phosphate + adp c ADP C10H12N5O10P2 + ppi c Diphosphate + DNA_c_Deoxyribonucleic acid | cytosol | - | - | -
pi c+uri c⇌r1p c+ura c | pi c Phosphate + uri c Uridine <-> ura c Uracil + r1p c Alpha-D-Ribose 1-phosphate | cytosol | 2.4.2.2, 2.4.2.3 | NP_217195 | -
h c+pi c+nebari c⇌r1p c+purine c | pi c Phosphate + h c H+ + nebari c Nebularine C10H12N4O4 <-> purine c Purine C5H5N4 + r1p c Alpha-D-Ribose 1-phosphate | cytosol | 2.4.2.1 | YP_177856 | -
gsn c+pi c⇌gua c+r1p c | pi c Phosphate + gsn c Guanosine <-> gua c Guanine + r1p c Alpha-D-Ribose 1-phosphate | cytosol | 2.4.2.1, 2.4.2.15 | YP_177856 | -
gua c+prpp c→gmp c+ppi c | gua c Guanine + prpp c 5-Phospho-alpha-D-ribose 1-diphosphate -> gmp c GMP C10H12N5O8P + ppi c Diphosphate | cytosol | 2.4.2.7, 2.4.2.8, 2.4.2.22 | NP_218286 | -
atp c+coa c+fa10 c⇌amp c+ppi c+fa10coa c | fa10 c Fatty acid (Anteiso-C17:1) + atp c ATP C10H12N5O13P3 + coa c Coenzyme A <-> amp c AMP C10H12N5O7P + ppi c Diphosphate + fa10coa c Anteiso C171 CoA C38H62N7O17P3S1 | cytosol | - | NP_215958 or NP_216776 or NP_216373 or NP_214521 or NP_217791 or NP_218352 or NP_214546 or NP_216312 or NP_216580 or NP_215025 or NP_215259 or NP_214592 or NP_215277 or NP_217909 or NP_214637 or NP_216662 or NP_218150 | -
atp c+coa c+fa1 c⇌amp c+ppi c+fa1coa c | fa1 c Fatty acid (Iso-C14:0) + atp c ATP C10H12N5O13P3 + coa c Coenzyme A <-> amp c AMP C10H12N5O7P + fa1coa c Iso C140 CoA C35H58N7O17P3S1 + ppi c Diphosphate | cytosol | - | NP_215958 or NP_216776 or NP_216373 or NP_214521 or NP_217791 or NP_218352 or NP_214546 or NP_216312 or NP_215025 or NP_216580 or NP_215259 or NP_214592 or NP_215277 or NP_217909 or NP_214637 or NP_216662 or NP_218150 | -
atp c+coa c+fa5 c⇌amp c+ppi c+fa5coa c | atp c ATP C10H12N5O13P3 + fa5 c Fatty acid (Iso-C16:1) + coa c Coenzyme A <-> amp c AMP C10H12N5O7P + ppi c Diphosphate + fa5coa c Iso C161 CoA C37H60N7O17P3S1 | cytosol | - | NP_215958 or NP_216776 or NP_216373 or NP_214521 or NP_217791 or NP_218352 or NP_214546 or NP_216312 or NP_216580 or NP_215025 or NP_215259 or NP_214592 or NP_215277 or NP_214637 or NP_217909 or NP_216662 or NP_218150 | -
atp c+coa c+fa9 c⇌amp c+ppi c+fa9coa c | atp c ATP C10H12N5O13P3 + fa9 c Fatty acid (Iso-C17:1) + coa c Coenzyme A <-> amp c AMP C10H12N5O7P + ppi c Diphosphate + fa9coa c Iso C171 CoA C38H62N7O17P3S1 | cytosol | - | NP_215958 or NP_216776 or NP_216373 or NP_214521 or NP_217791 or NP_218352 or NP_214546 or NP_216312 or NP_216580 or NP_215025 or NP_215259 or NP_214592 or NP_215277 or NP_217909 or NP_214637 or NP_216662 or NP_218150 | -